Path2Models BMID000000140332: Ether lipid metabolism
Organism: Rhodopseudomonas palustris (strain BisB5)
1 reaction and 2 genes.
The model assigns no subsystems; reactions are grouped by the KEGG pathway of their KEGG reaction, so a group may be only a fragment of its pathway. Arrows are two-way because the pipeline did not curate directions.

1. 1-Acyl-glycerone-3-phosphate:long-chain-alcohol O-3-phospho-2-oxopropanyltransferase, EC 2.5.1.26
   1-acylglycerone 3-phosphate + fatty alcohol <=> Long-chain acid anion + O-alkylglycerone phosphate  (intracellular)
   Genes: RPD_1036 or RPD_3848